Cysteine and methionine metabolism in an organism or community that the file does not name
Subsystem of 0_base (AuReMe/MeneVal), a genome-scale metabolic model of an organism or community that the file does not name. It holds 3 reactions and 3 genes.
The model file names no subsystems; reactions are grouped by the subsystem or pathway that their identifiers have in BiGG, VMH, KEGG or MetaCyc, so a group may be only a fragment of its pathway.

reaction | equation | compartment | EC | gene rule | PMID
D-Cysteine sulfide-lyase (deaminating) | D-cysteine + H2O => pyruvate + hydrogen sulfide + ammonium | cytosol | - | c2333 | -
Cystathionine gamma-synthase | O-succinyl-L-homoserine + hydrogen sulfide <=> L-homocysteine + H+ + succinate | cytosol | - | c4892 | -
N-Formyl-L-methionine amidohydrolase | H2O + N-formyl-L-methionine => formate + L-methionine | cytosol | - | c4047 | -

Genes: c2333, c4047, c4892